A KEGG organism pathway
Organism: Streptomyces noursei NK660 (Prokaryotes > Bacteria > Actinomycetota > Streptomyces)
Genes are placed on KEGG's reference pathway by orthology. The organism may not use every step.

Reaction sequence 1:
(1) D-Fructose 6-phosphate => D-Glucosamine 6-phosphate. L-Glutamine + D-Fructose 6-phosphate <=> L-Glutamate + D-Glucosamine 6-phosphate (R00768, EC 2.6.1.16). Catalysed by glutamine---fructose-6-phosphate transaminase (isomerizing): DC74_3259, DC74_3787.
(2) D-Glucosamine 6-phosphate <=> alpha-D-Glucosamine 1-phosphate. alpha-D-Glucosamine 1-phosphate <=> D-Glucosamine 6-phosphate (R02060, EC 5.4.2.10). Catalysed by phosphoglucosamine mutase: DC74_3790.
(3) alpha-D-Glucosamine 1-phosphate => N-Acetyl-alpha-D-glucosamine 1-phosphate. Acetyl-CoA + alpha-D-Glucosamine 1-phosphate <=> CoA + N-Acetyl-alpha-D-glucosamine 1-phosphate (R05332, EC 2.3.1.157). Catalysed by bifunctional UDP-N-acetylglucosamine pyrophosphorylase / glucosamine-1-phosphate N-acetyltransferase: DC74_3567.
(4) N-Acetyl-alpha-D-glucosamine 1-phosphate => UDP-N-acetyl-alpha-D-glucosamine. UTP + N-Acetyl-alpha-D-glucosamine 1-phosphate <=> Diphosphate + UDP-N-acetyl-alpha-D-glucosamine (R00416, EC 2.7.7.23). Catalysed by bifunctional UDP-N-acetylglucosamine pyrophosphorylase / glucosamine-1-phosphate N-acetyltransferase: DC74_3567.
(5) UDP-N-acetyl-alpha-D-glucosamine => UDP-N-acetyl-3-(1-carboxyvinyl)-D-glucosamine. Phosphoenolpyruvate + UDP-N-acetyl-alpha-D-glucosamine <=> UDP-N-acetyl-3-(1-carboxyvinyl)-D-glucosamine + Orthophosphate (R00660, EC 2.5.1.7). Catalysed by UDP-N-acetylglucosamine 1-carboxyvinyltransferase: DC74_3390, DC74_6043.
(6) UDP-N-acetyl-3-(1-carboxyvinyl)-D-glucosamine => UDP-N-acetylmuramate. UDP-N-acetylmuramate + NAD+ <=> UDP-N-acetyl-3-(1-carboxyvinyl)-D-glucosamine + NADH + H+ (R03191, EC 1.3.1.98). Catalysed by UDP-N-acetylmuramate dehydrogenase: DC74_3842. Alternatively: UDP-N-acetylmuramate + NADP+ <=> UDP-N-acetyl-3-(1-carboxyvinyl)-D-glucosamine + NADPH + H+ (R03192, EC 1.3.1.98). Catalysed by UDP-N-acetylmuramate dehydrogenase: DC74_3842.

Reaction sequence 2:
(1) D-Fructose 6-phosphate <=> D-Mannose 6-phosphate. D-Mannose 6-phosphate <=> D-Fructose 6-phosphate (R00772, EC 5.3.1.8). Catalysed by mannose-6-phosphate isomerase: DC74_3456.
(2) D-Mannose 6-phosphate <=> D-Mannose 1-phosphate (R01818, EC 5.4.2.8). Catalysed by phosphomannomutase: DC74_5098, DC74_3459; mannose-1-phosphate guanylyltransferase / phosphomannomutase: DC74_1675.
(3) D-Mannose 1-phosphate <=> GDP-mannose. GTP + D-Mannose 1-phosphate <=> Diphosphate + GDP-mannose (R00885, EC 2.7.7.13). Catalysed by mannose-1-phosphate guanylyltransferase: DC74_3468; mannose-1-phosphate guanylyltransferase / phosphomannomutase: DC74_1675.
(4) GDP-mannose => GDP-4-dehydro-6-deoxy-D-mannose. GDP-mannose <=> GDP-4-dehydro-6-deoxy-D-mannose + H2O (R00888, EC 4.2.1.47). Catalysed by GDPmannose 4,6-dehydratase: DC74_7910, DC74_1413.
(5) GDP-4-dehydro-6-deoxy-D-mannose => GDP-4-amino-4,6-dideoxy-alpha-D-mannose. GDP-4-amino-4,6-dideoxy-alpha-D-mannose + 2-Oxoglutarate <=> GDP-4-dehydro-6-deoxy-D-mannose + L-Glutamate (R10460, EC 2.6.1.102). Catalysed by perosamine synthetase: DC74_7922, DC74_416, DC74_1397.

Reaction sequence 3:
(1) alpha-D-Galactose => alpha-D-Galactose 1-phosphate. ATP + alpha-D-Galactose <=> ADP + alpha-D-Galactose 1-phosphate (R01092, EC 2.7.1.6). Catalysed by galactokinase: DC74_3578.
(2) alpha-D-Galactose 1-phosphate <=> UDP-alpha-D-galactose. UDP-glucose + alpha-D-Galactose 1-phosphate <=> D-Glucose 1-phosphate + UDP-alpha-D-galactose (R00955, EC 2.7.7.12). Catalysed by UDPglucose--hexose-1-phosphate uridylyltransferase: DC74_3580.

Reaction sequence 4 (genes listed for only part of it):
(1) alpha-D-Glucose => alpha-D-Glucose 6-phosphate. ATP + alpha-D-Glucose <=> ADP + alpha-D-Glucose 6-phosphate (R01786, EC 2.7.1.2). Catalysed by glucokinase: DC74_2611, DC74_1823, DC74_4775, DC74_6433. Alternatively: Polyphosphate + alpha-D-Glucose <=> Polyphosphate + alpha-D-Glucose 6-phosphate (R02189, EC 2.7.1.63). Catalysed by polyphosphate glucokinase: DC74_5225.
(2) alpha-D-Glucose 6-phosphate <=> D-Glucose 1-phosphate. Reaction R00959. No gene is listed for this step.
(3) D-Glucose 1-phosphate <=> UDP-glucose. UTP + D-Glucose 1-phosphate <=> Diphosphate + UDP-glucose (R00289, EC 2.7.7.9). Catalysed by UTP--glucose-1-phosphate uridylyltransferase: DC74_3638.

Further reactions:
1,6-Anhydro-N-acetyl-beta-muramate => N-Acetylmuramic acid 6-phosphate. ATP + 1,6-Anhydro-N-acetyl-beta-muramate + H2O <=> ADP + N-Acetylmuramic acid 6-phosphate (R12755, EC 2.7.1.170). Catalysed by anhydro-N-acetylmuramic acid kinase: DC74_7703.
UDP-glucose => UDP-glucuronate. UDP-glucose + H2O + 2 NAD+ <=> UDP-glucuronate + 2 NADH + 2 H+ (R00286, EC 1.1.1.22). Catalysed by UDPglucose 6-dehydrogenase: DC74_431, DC74_3494.
UDP-glucose <=> UDP-alpha-D-galactose (R00291, EC 5.1.3.2). Catalysed by UDP-glucose 4-epimerase: DC74_3579, DC74_6268, DC74_3420, DC74_3972.
D-Glucosamine 6-phosphate => D-Fructose 6-phosphate. D-Glucosamine 6-phosphate + H2O <=> D-Fructose 6-phosphate + Ammonia (R00765, EC 3.5.99.6). Catalysed by glucosamine-6-phosphate deaminase: DC74_5387.
UDP-N-acetyl-alpha-D-glucosamine <=> UDP-N-acetyl-D-mannosamine (R00420, EC 5.1.3.14). Catalysed by UDP-N-acetylglucosamine 2-epimerase (non-hydrolysing): DC74_7307.
Chitin => N-Acetyl-D-glucosamine. Chitin + H2O <=> N-Acetyl-D-glucosamine + Chitin (R01206, EC 3.2.1.14). Catalysed by chitinase: DC74_7100, DC74_8059, DC74_7734, DC74_5171.
N-Acetyl-D-glucosamine 6-phosphate => D-Glucosamine 6-phosphate. N-Acetyl-D-glucosamine 6-phosphate + H2O <=> D-Glucosamine 6-phosphate + Acetate (R02059, EC 3.5.1.25). Catalysed by N-acetylglucosamine-6-phosphate deacetylase: DC74_4774.
N-Acetyl-D-glucosamine => N-Acetyl-D-glucosamine 6-phosphate. Protein N(pi)-phospho-L-histidine + N-Acetyl-D-glucosamine <=> Protein histidine + N-Acetyl-D-glucosamine 6-phosphate (R05199, EC 2.7.1.193). Catalysed by sugar PTS system EIIA component: DC74_1677; N-acetylglucosamine PTS system EIICBA or EIICB component: DC74_3340, DC74_3341.
Chitosan => D-Glucosaminide. Chitosan + H2O <=> D-Glucosaminide + Chitosan (R02833, EC 3.2.1.132). Catalysed by chitosanase: DC74_6404.
Chitin => Chitobiose. Chitin + H2O <=> Chitobiose + Chitin (R02334, EC 3.2.1.14). Catalysed by chitinase: DC74_7100, DC74_8059, DC74_7734, DC74_5171.
Chitobiose => N-Acetyl-D-glucosamine. Chitobiose + H2O <=> 2 N-Acetyl-D-glucosamine (R00022, EC 3.2.1.52). Catalysed by beta-N-acetylhexosaminidase: DC74_5386, DC74_1317, DC74_3232; hexosaminidase: DC74_3257, DC74_5048, DC74_3384.
N-Acetylmuramic acid 6-phosphate <=> N-Acetyl-D-glucosamine 6-phosphate. (R)-Lactate + N-Acetyl-D-glucosamine 6-phosphate <=> N-Acetylmuramic acid 6-phosphate + H2O (R08555, EC 4.2.1.126). Catalysed by N-acetylmuramic acid 6-phosphate etherase: DC74_4791.
N-Acetylmuramate => N-Acetylmuramic acid 6-phosphate. N-Acetylmuramate + Protein N(pi)-phospho-L-histidine <=> N-Acetylmuramic acid 6-phosphate + Protein histidine (R08559, EC 2.7.1.192). Catalysed by sugar PTS system EIIA component: DC74_1677.
alpha-D-Glucose 6-phosphate <=> beta-D-Fructose 6-phosphate (R02740, EC 5.3.1.9). Catalysed by glucose-6-phosphate isomerase: DC74_2414.
alpha-D-Glucose 6-phosphate <=> D-Fructose 6-phosphate (R13199, EC 5.3.1.9). Catalysed by glucose-6-phosphate isomerase: DC74_2414.
D-Glucose 1-phosphate <=> CDP-glucose. CTP + D-Glucose 1-phosphate <=> Diphosphate + CDP-glucose (R00956, EC 2.7.7.33). Catalysed by glucose-1-phosphate cytidylyltransferase: DC74_1132.
GDP-mannose => GDP-D-mannuronate. GDP-mannose + H2O + 2 NAD+ <=> GDP-D-mannuronate + 2 NADH + 2 H+ (R00880, EC 1.1.1.132). Catalysed by GDP-mannose 6-dehydrogenase: DC74_1121.
D-Fructose => D-Fructose 6-phosphate. ATP + D-Fructose <=> ADP + D-Fructose 6-phosphate (R00760, EC 2.7.1.4). Catalysed by fructokinase: DC74_2432.
D-Glucose => alpha-D-Glucose 6-phosphate. Protein N(pi)-phospho-L-histidine + D-Glucose <=> Protein histidine + alpha-D-Glucose 6-phosphate (R02738, EC 2.7.1.199). Catalysed by sugar PTS system EIIA component: DC74_1677.

Other genes on the map:
DC74_5067: putative N-acetylneuraminic acid (Neu5Ac) synthase [K01654; EC 2.5.1.56]
DC74_3762: putative UDP-glucose/GDP-mannose dehydrogenase [K13015; EC 1.1.1.136]
DC74_7991: oxidoreductase [K13020; EC 1.1.1.335]

Name of this pathway: Amino sugar and nucleotide sugar metabolism - Streptomyces noursei NK660
KEGG pathway salu00520
Class: Metabolism > Glycan biosynthesis and metabolism

Modules complete in this genome:
UDP-Gal biosynthesis, Gal => UDP-Gal (M00554)
UDP-GlcNAc biosynthesis, prokaryotes, Fru-6P => UDP-GlcNAc (M00909)
UDP-MurNAc biosynthesis, Fru-6P => UDP-MurNAc (M00995)
GDP-D-Rha4N biosynthesis, Fru-6P => GDP-D-Rha4N (M01006)
GDP-Man biosynthesis, Fru-6P => GDP-Man (M01000)
